Amino sugar and nucleotide sugar metabolism - Lactococcus lactis subsp. lactis KF147
KEGG pathway llk00520
Organism: Lactococcus lactis subsp. lactis KF147 (Prokaryotes > Bacteria > Bacilli > Lactococcus)
The steps and any description are KEGG's general ones. This genome's genes are matched to them by orthology.
Class: Metabolism > Glycan biosynthesis and metabolism

UDP-MurNAc biosynthesis, Fru-6P => UDP-MurNAc (module M00995, complete in this genome)
(1) D-Fructose 6-phosphate => D-Glucosamine 6-phosphate. L-Glutamine + D-Fructose 6-phosphate <=> L-Glutamate + D-Glucosamine 6-phosphate (R00768, EC 2.6.1.16). Catalysed by glutamine---fructose-6-phosphate transaminase (isomerizing): glmS (LLKF_1028).
(2) D-Glucosamine 6-phosphate <=> alpha-D-Glucosamine 1-phosphate. alpha-D-Glucosamine 1-phosphate <=> D-Glucosamine 6-phosphate (R02060, EC 5.4.2.10). Catalysed by phosphoglucosamine mutase: glmM (LLKF_0477).
(3) alpha-D-Glucosamine 1-phosphate => N-Acetyl-alpha-D-glucosamine 1-phosphate. Acetyl-CoA + alpha-D-Glucosamine 1-phosphate <=> CoA + N-Acetyl-alpha-D-glucosamine 1-phosphate (R05332, EC 2.3.1.157). Catalysed by bifunctional UDP-N-acetylglucosamine pyrophosphorylase / glucosamine-1-phosphate N-acetyltransferase: glmU (LLKF_2076).
(4) N-Acetyl-alpha-D-glucosamine 1-phosphate => UDP-N-acetyl-alpha-D-glucosamine. UTP + N-Acetyl-alpha-D-glucosamine 1-phosphate <=> Diphosphate + UDP-N-acetyl-alpha-D-glucosamine (R00416, EC 2.7.7.23). Catalysed by bifunctional UDP-N-acetylglucosamine pyrophosphorylase / glucosamine-1-phosphate N-acetyltransferase: glmU.
(5) UDP-N-acetyl-alpha-D-glucosamine => UDP-N-acetyl-3-(1-carboxyvinyl)-D-glucosamine. Phosphoenolpyruvate + UDP-N-acetyl-alpha-D-glucosamine <=> UDP-N-acetyl-3-(1-carboxyvinyl)-D-glucosamine + Orthophosphate (R00660, EC 2.5.1.7). Catalysed by UDP-N-acetylglucosamine 1-carboxyvinyltransferase: murA (LLKF_0527), murA (LLKF_0363).
(6) UDP-N-acetyl-3-(1-carboxyvinyl)-D-glucosamine => UDP-N-acetylmuramate. UDP-N-acetylmuramate + NAD+ <=> UDP-N-acetyl-3-(1-carboxyvinyl)-D-glucosamine + NADH + H+ (R03191, EC 1.3.1.98). Catalysed by UDP-N-acetylmuramate dehydrogenase: murB (LLKF_1188). Alternatively: UDP-N-acetylmuramate + NADP+ <=> UDP-N-acetyl-3-(1-carboxyvinyl)-D-glucosamine + NADPH + H+ (R03192, EC 1.3.1.98). Catalysed by UDP-N-acetylmuramate dehydrogenase: murB.

UDP-Gal biosynthesis, Gal => UDP-Gal (module M00554, complete in this genome)
(1) alpha-D-Galactose => alpha-D-Galactose 1-phosphate. ATP + alpha-D-Galactose <=> ADP + alpha-D-Galactose 1-phosphate (R01092, EC 2.7.1.6). Catalysed by galactokinase: galK (LLKF_2167), galK (LLKF_2266).
(2) alpha-D-Galactose 1-phosphate <=> UDP-alpha-D-galactose. UDP-glucose + alpha-D-Galactose 1-phosphate <=> D-Glucose 1-phosphate + UDP-alpha-D-galactose (R00955, EC 2.7.7.12). Catalysed by UDPglucose--hexose-1-phosphate uridylyltransferase: galT (LLKF_2166), galT (LLKF_2265).

UDP-Galf biosynthesis, UDP-Glc => UDP-Galf (module M01004, complete in this genome)
(1) UDP-glucose <=> UDP-alpha-D-galactose (R00291, EC 5.1.3.2). Catalysed by UDP-glucose 4-epimerase: galE (LLKF_2163), ycbD (LLKF_0205).
(2) UDP-alpha-D-galactose <=> UDP-alpha-D-galactofuranose (R00505, EC 5.4.99.9). Catalysed by UDP-galactopyranose mutase: glf (LLKF_0949).

UDP-Glc biosynthesis, Glc => UDP-Glc (module M00549, partly present)
(1) alpha-D-Glucose => alpha-D-Glucose 6-phosphate. ATP + alpha-D-Glucose <=> ADP + alpha-D-Glucose 6-phosphate (R01786, EC 2.7.1.2). Catalysed by glucokinase: glk (LLKF_2211).
(2) alpha-D-Glucose 6-phosphate <=> D-Glucose 1-phosphate. Reaction R00959. No gene is listed for this step.
(3) D-Glucose 1-phosphate <=> UDP-glucose. UTP + D-Glucose 1-phosphate <=> Diphosphate + UDP-glucose (R00289, EC 2.7.7.9). Catalysed by UTP--glucose-1-phosphate uridylyltransferase: hasC (LLKF_1430).

Further reactions
* D-Fructose 6-phosphate <=> D-Mannose 6-phosphate. D-Mannose 6-phosphate <=> D-Fructose 6-phosphate (R00772, EC 5.3.1.8). Catalysed by mannose-6-phosphate isomerase: manA (LLKF_0789).
* D-Glucosamine 6-phosphate => D-Fructose 6-phosphate. D-Glucosamine 6-phosphate + H2O <=> D-Fructose 6-phosphate + Ammonia (R00765, EC 3.5.99.6). Catalysed by glucosamine-6-phosphate deaminase: nagB (LLKF_1697).
* UDP-N-acetyl-alpha-D-glucosamine <=> UDP-N-acetyl-D-mannosamine (R00420, EC 5.1.3.14). Catalysed by UDP-N-acetylglucosamine 2-epimerase (non-hydrolysing): agsE (LLKF_0285), ymjF (LLKF_1332).
* Chitin => N-Acetyl-D-glucosamine. Chitin + H2O <=> N-Acetyl-D-glucosamine + Chitin (R01206, EC 3.2.1.14). Catalysed by chitinase: chiA (LLKF_2127).
* N-Acetyl-D-mannosamine 6-phosphate <=> N-Acetyl-D-glucosamine 6-phosphate. N-Acetyl-D-glucosamine 6-phosphate <=> N-Acetyl-D-mannosamine 6-phosphate (R02087, EC 5.1.3.9). Catalysed by N-acylglucosamine-6-phosphate 2-epimerase: nanE (LLKF_1201).
* N-Acetyl-D-glucosamine 6-phosphate => D-Glucosamine 6-phosphate. N-Acetyl-D-glucosamine 6-phosphate + H2O <=> D-Glucosamine 6-phosphate + Acetate (R02059, EC 3.5.1.25). Catalysed by N-acetylglucosamine-6-phosphate deacetylase: nagA (LLKF_1426).
* N-Acetyl-D-glucosamine => N-Acetyl-D-glucosamine 6-phosphate. Protein N(pi)-phospho-L-histidine + N-Acetyl-D-glucosamine <=> Protein histidine + N-Acetyl-D-glucosamine 6-phosphate (R05199, EC 2.7.1.193). Catalysed by sugar PTS system EIIA component: yedE (LLKF_0479).
* Chitin => Chitobiose. Chitin + H2O <=> Chitobiose + Chitin (R02334, EC 3.2.1.14). Catalysed by chitinase: chiA.
* Chitobiose => N-Acetyl-D-glucosamine. Chitobiose + H2O <=> 2 N-Acetyl-D-glucosamine (R00022, EC 3.2.1.52). Catalysed by beta-N-acetylhexosaminidase: yejJ (LLKF_0504); hexosaminidase: lnbA (LLKF_1607).
* N-Acetylmuramic acid 6-phosphate <=> N-Acetyl-D-glucosamine 6-phosphate. (R)-Lactate + N-Acetyl-D-glucosamine 6-phosphate <=> N-Acetylmuramic acid 6-phosphate + H2O (R08555, EC 4.2.1.126). Catalysed by N-acetylmuramic acid 6-phosphate etherase: murQ (LLKF_1156).
* N-Acetylmuramate => N-Acetylmuramic acid 6-phosphate. N-Acetylmuramate + Protein N(pi)-phospho-L-histidine <=> N-Acetylmuramic acid 6-phosphate + Protein histidine (R08559, EC 2.7.1.192). Catalysed by sugar PTS system EIIA component: yedE.
* alpha-D-Glucose 6-phosphate <=> beta-D-Fructose 6-phosphate (R02740, EC 5.3.1.9). Catalysed by glucose-6-phosphate isomerase: pgi (LLKF_2414).
* alpha-D-Glucose 6-phosphate <=> D-Fructose 6-phosphate (R13199, EC 5.3.1.9). Catalysed by glucose-6-phosphate isomerase: pgi.
* D-Glucose 1-phosphate <=> ADP-glucose. ATP + D-Glucose 1-phosphate <=> Diphosphate + ADP-glucose (R00948, EC 2.7.7.27). Catalysed by glucose-1-phosphate adenylyltransferase: glgC (LLKF_0715), glgD (LLKF_0716).
* 1,4-beta-D-Xylan => D-Xylose. D-Xylose + 1,4-beta-D-Xylan <=> 1,4-beta-D-Xylan + H2O (R01433, EC 3.2.1.37). Catalysed by xylan 1,4-beta-xylosidase: xynB (LLKF_1625).
* UDP-L-arabinose <=> UDP-L-arabinofuranose (R09009, EC 5.4.99.9). Catalysed by UDP-galactopyranose mutase: glf.
* D-Mannose => D-Mannose 6-phosphate. Protein N(pi)-phospho-L-histidine + D-Mannose <=> Protein histidine + D-Mannose 6-phosphate (R02630, EC 2.7.1.191). Catalysed by mannose PTS system EIIAB component: ptnAB (LLKF_1868); mannose PTS system EIIC component: ptnC (LLKF_1869); mannose PTS system EIID component: ptnD (LLKF_1870).
* D-Fructose => D-Fructose 6-phosphate. ATP + D-Fructose <=> ADP + D-Fructose 6-phosphate (R00760, EC 2.7.1.4). Catalysed by fructokinase: scrK (LLKF_0664), fruK (LLKF_1601).
* D-Glucose => alpha-D-Glucose 6-phosphate. Protein N(pi)-phospho-L-histidine + D-Glucose <=> Protein histidine + alpha-D-Glucose 6-phosphate (R02738, EC 2.7.1.199). Catalysed by sugar PTS system EIIA component: yedE.

Modules complete in this genome
* UDP-Gal biosynthesis, Gal => UDP-Gal (M00554)
* UDP-GlcNAc biosynthesis, prokaryotes, Fru-6P => UDP-GlcNAc (M00909)
* UDP-MurNAc biosynthesis, Fru-6P => UDP-MurNAc (M00995)
* UDP-Galf biosynthesis, UDP-Glc => UDP-Galf (M01004)
